A KEGG organism pathway
Organism: Candidatus Kinetoplastidibacterium blastocrithidiae TCC012E (Prokaryotes > Bacteria > Betaproteobacteria > Kinetoplastidibacterium)
Projected from a reference pathway through KEGG orthologs, so not all of it need apply to this organism.

## Reaction sequence 1
1) Acetyl-[acyl-carrier protein] + Malonyl-[acyl-carrier protein] => Acetoacetyl-[acp]. Acetyl-[acyl-carrier protein] + Malonyl-[acyl-carrier protein] <=> Acetoacetyl-[acp] + CO2 + Acyl-carrier protein (R04355, EC 2.3.1.179). Catalysed by 3-oxoacyl-[acyl-carrier-protein] synthase II: BCUE_0726.
2) Acetoacetyl-[acp] <=> (3R)-3-Hydroxybutanoyl-[acyl-carrier protein]. (3R)-3-Hydroxybutanoyl-[acyl-carrier protein] + NADP+ <=> Acetoacetyl-[acp] + NADPH + H+ (R04533, EC 1.1.1.100). Catalysed by 3-oxoacyl-[acyl-carrier protein] reductase: BCUE_0729.
3) (3R)-3-Hydroxybutanoyl-[acyl-carrier protein] <=> But-2-enoyl-[acyl-carrier protein]. (3R)-3-Hydroxybutanoyl-[acyl-carrier protein] <=> But-2-enoyl-[acyl-carrier protein] + H2O (R04428, EC 4.2.1.59). Catalysed by 3-hydroxyacyl-[acyl-carrier-protein] dehydratase: BCUE_0567.
4) But-2-enoyl-[acyl-carrier protein] <=> Butyryl-[acp]. Butyryl-[acp] + NAD+ <=> But-2-enoyl-[acyl-carrier protein] + NADH + H+ (R04429, EC 1.3.1.9). Catalysed by enoyl-[acyl-carrier protein] reductase I: BCUE_0019. Alternatively: Butyryl-[acp] + NADP+ <=> But-2-enoyl-[acyl-carrier protein] + NADPH + H+ (R04430, EC 1.3.1.10). Catalysed by enoyl-[acyl-carrier protein] reductase I: BCUE_0019.
5) Butyryl-[acp] + Malonyl-[acyl-carrier protein] => 3-Oxohexanoyl-[acp]. Butyryl-[acp] + Malonyl-[acyl-carrier protein] <=> 3-Oxohexanoyl-[acp] + CO2 + Acyl-carrier protein (R04952, EC 2.3.1.179). Catalysed by 3-oxoacyl-[acyl-carrier-protein] synthase II: BCUE_0726.
6) 3-Oxohexanoyl-[acp] <=> (3R)-3-Hydroxyhexanoyl-[acyl-carrier protein]. (3R)-3-Hydroxyhexanoyl-[acyl-carrier protein] + NADP+ <=> 3-Oxohexanoyl-[acp] + NADPH + H+ (R04953, EC 1.1.1.100). Catalysed by 3-oxoacyl-[acyl-carrier protein] reductase: BCUE_0729.
7) (3R)-3-Hydroxyhexanoyl-[acyl-carrier protein] <=> trans-Hex-2-enoyl-[acp]. (3R)-3-Hydroxyhexanoyl-[acyl-carrier protein] <=> trans-Hex-2-enoyl-[acp] + H2O (R04954, EC 4.2.1.59). Catalysed by 3-hydroxyacyl-[acyl-carrier-protein] dehydratase: BCUE_0567.
8) trans-Hex-2-enoyl-[acp] <=> Hexanoyl-[acp]. Hexanoyl-[acp] + NAD+ <=> trans-Hex-2-enoyl-[acp] + NADH + H+ (R04955, EC 1.3.1.9). Catalysed by enoyl-[acyl-carrier protein] reductase I: BCUE_0019. Alternatively: Hexanoyl-[acp] + NADP+ <=> trans-Hex-2-enoyl-[acp] + NADPH + H+ (R04956, EC 1.3.1.10). Catalysed by enoyl-[acyl-carrier protein] reductase I: BCUE_0019.
9) Hexanoyl-[acp] + Malonyl-[acyl-carrier protein] => 3-Oxooctanoyl-[acp]. Hexanoyl-[acp] + Malonyl-[acyl-carrier protein] <=> 3-Oxooctanoyl-[acp] + CO2 + Acyl-carrier protein (R04957, EC 2.3.1.179). Catalysed by 3-oxoacyl-[acyl-carrier-protein] synthase II: BCUE_0726.
10) 3-Oxooctanoyl-[acp] <=> (3R)-3-Hydroxyoctanoyl-[acyl-carrier protein]. (3R)-3-Hydroxyoctanoyl-[acyl-carrier protein] + NADP+ <=> 3-Oxooctanoyl-[acp] + NADPH + H+ (R04536, EC 1.1.1.100). Catalysed by 3-oxoacyl-[acyl-carrier protein] reductase: BCUE_0729.
11) (3R)-3-Hydroxyoctanoyl-[acyl-carrier protein] <=> trans-Oct-2-enoyl-[acp]. (3R)-3-Hydroxyoctanoyl-[acyl-carrier protein] <=> trans-Oct-2-enoyl-[acp] + H2O (R04537, EC 4.2.1.59). Catalysed by 3-hydroxyacyl-[acyl-carrier-protein] dehydratase: BCUE_0567.
12) trans-Oct-2-enoyl-[acp] <=> Octanoyl-[acp]. Octanoyl-[acp] + NAD+ <=> trans-Oct-2-enoyl-[acp] + NADH + H+ (R04958, EC 1.3.1.9). Catalysed by enoyl-[acyl-carrier protein] reductase I: BCUE_0019. Alternatively: Octanoyl-[acp] + NADP+ <=> trans-Oct-2-enoyl-[acp] + NADPH + H+ (R04959, EC 1.3.1.10). Catalysed by enoyl-[acyl-carrier protein] reductase I: BCUE_0019.
13) Octanoyl-[acp] + Malonyl-[acyl-carrier protein] => 3-Oxodecanoyl-[acp]. Octanoyl-[acp] + Malonyl-[acyl-carrier protein] <=> 3-Oxodecanoyl-[acp] + CO2 + Acyl-carrier protein (R04960, EC 2.3.1.179). Catalysed by 3-oxoacyl-[acyl-carrier-protein] synthase II: BCUE_0726.
14) 3-Oxodecanoyl-[acp] <=> (3R)-3-Hydroxydecanoyl-[acyl-carrier protein]. (3R)-3-Hydroxydecanoyl-[acyl-carrier protein] + NADP+ <=> 3-Oxodecanoyl-[acp] + NADPH (R04534, EC 1.1.1.100). Catalysed by 3-oxoacyl-[acyl-carrier protein] reductase: BCUE_0729.
15) (3R)-3-Hydroxydecanoyl-[acyl-carrier protein] <=> trans-Dec-2-enoyl-[acp]. (3R)-3-Hydroxydecanoyl-[acyl-carrier protein] <=> trans-Dec-2-enoyl-[acp] + H2O (R04535, EC 4.2.1.59). Catalysed by 3-hydroxyacyl-[acyl-carrier-protein] dehydratase: BCUE_0567.
16) trans-Dec-2-enoyl-[acp] <=> Decanoyl-[acp]. Decanoyl-[acp] + NAD+ <=> trans-Dec-2-enoyl-[acp] + NADH + H+ (R04961, EC 1.3.1.9). Catalysed by enoyl-[acyl-carrier protein] reductase I: BCUE_0019. Alternatively: Decanoyl-[acp] + NADP+ <=> trans-Dec-2-enoyl-[acp] + NADPH + H+ (R04962, EC 1.3.1.10). Catalysed by enoyl-[acyl-carrier protein] reductase I: BCUE_0019.
17) Decanoyl-[acp] + Malonyl-[acyl-carrier protein] => 3-Oxododecanoyl-[acp]. Decanoyl-[acp] + Malonyl-[acyl-carrier protein] <=> 3-Oxododecanoyl-[acp] + CO2 + Acyl-carrier protein (R04963, EC 2.3.1.179). Catalysed by 3-oxoacyl-[acyl-carrier-protein] synthase II: BCUE_0726.
18) 3-Oxododecanoyl-[acp] <=> (3R)-3-Hydroxydodecanoyl-[acyl-carrier protein]. (3R)-3-Hydroxydodecanoyl-[acyl-carrier protein] + NADP+ <=> 3-Oxododecanoyl-[acp] + NADPH + H+ (R04964, EC 1.1.1.100). Catalysed by 3-oxoacyl-[acyl-carrier protein] reductase: BCUE_0729.
19) (3R)-3-Hydroxydodecanoyl-[acyl-carrier protein] <=> trans-Dodec-2-enoyl-[acp]. (3R)-3-Hydroxydodecanoyl-[acyl-carrier protein] <=> trans-Dodec-2-enoyl-[acp] + H2O (R04965, EC 4.2.1.59). Catalysed by 3-hydroxyacyl-[acyl-carrier-protein] dehydratase: BCUE_0567.
20) trans-Dodec-2-enoyl-[acp] <=> Dodecanoyl-[acyl-carrier protein]. Dodecanoyl-[acyl-carrier protein] + NAD+ <=> trans-Dodec-2-enoyl-[acp] + NADH + H+ (R04724, EC 1.3.1.9). Catalysed by enoyl-[acyl-carrier protein] reductase I: BCUE_0019. Alternatively: Dodecanoyl-[acyl-carrier protein] + NADP+ <=> trans-Dodec-2-enoyl-[acp] + NADPH + H+ (R04725, EC 1.3.1.10). Catalysed by enoyl-[acyl-carrier protein] reductase I: BCUE_0019.
21) Dodecanoyl-[acyl-carrier protein] + Malonyl-[acyl-carrier protein] => 3-Oxotetradecanoyl-[acp]. Dodecanoyl-[acyl-carrier protein] + Malonyl-[acyl-carrier protein] <=> 3-Oxotetradecanoyl-[acp] + CO2 + Acyl-carrier protein (R04726, EC 2.3.1.179). Catalysed by 3-oxoacyl-[acyl-carrier-protein] synthase II: BCUE_0726.
22) 3-Oxotetradecanoyl-[acp] <=> (3R)-3-Hydroxytetradecanoyl-[acyl-carrier protein]. (3R)-3-Hydroxytetradecanoyl-[acyl-carrier protein] + NADP+ <=> 3-Oxotetradecanoyl-[acp] + NADPH + H+ (R04566, EC 1.1.1.100). Catalysed by 3-oxoacyl-[acyl-carrier protein] reductase: BCUE_0729.
23) (3R)-3-Hydroxytetradecanoyl-[acyl-carrier protein] <=> trans-Tetradec-2-enoyl-[acp]. (3R)-3-Hydroxytetradecanoyl-[acyl-carrier protein] <=> trans-Tetradec-2-enoyl-[acp] + H2O (R04568, EC 4.2.1.59). Catalysed by 3-hydroxyacyl-[acyl-carrier-protein] dehydratase: BCUE_0567.
24) trans-Tetradec-2-enoyl-[acp] <=> Tetradecanoyl-[acp]. Tetradecanoyl-[acp] + NAD+ <=> trans-Tetradec-2-enoyl-[acp] + NADH + H+ (R04966, EC 1.3.1.9). Catalysed by enoyl-[acyl-carrier protein] reductase I: BCUE_0019. Alternatively: Tetradecanoyl-[acp] + NADP+ <=> trans-Tetradec-2-enoyl-[acp] + NADPH + H+ (R04967, EC 1.3.1.10). Catalysed by enoyl-[acyl-carrier protein] reductase I: BCUE_0019.
25) Tetradecanoyl-[acp] + Malonyl-[acyl-carrier protein] => 3-Oxohexadecanoyl-[acp]. Tetradecanoyl-[acp] + Malonyl-[acyl-carrier protein] <=> 3-Oxohexadecanoyl-[acp] + CO2 + Acyl-carrier protein (R04968, EC 2.3.1.179). Catalysed by 3-oxoacyl-[acyl-carrier-protein] synthase II: BCUE_0726.
26) 3-Oxohexadecanoyl-[acp] <=> (3R)-3-Hydroxypalmitoyl-[acyl-carrier protein]. (3R)-3-Hydroxypalmitoyl-[acyl-carrier protein] + NADP+ <=> 3-Oxohexadecanoyl-[acp] + NADPH + H+ (R04543, EC 1.1.1.100). Catalysed by 3-oxoacyl-[acyl-carrier protein] reductase: BCUE_0729.
27) (3R)-3-Hydroxypalmitoyl-[acyl-carrier protein] <=> trans-Hexadec-2-enoyl-[acp]. (3R)-3-Hydroxypalmitoyl-[acyl-carrier protein] <=> trans-Hexadec-2-enoyl-[acp] + H2O (R04544, EC 4.2.1.59). Catalysed by 3-hydroxyacyl-[acyl-carrier-protein] dehydratase: BCUE_0567.
28) trans-Hexadec-2-enoyl-[acp] <=> Hexadecanoyl-[acp]. Hexadecanoyl-[acp] + NAD+ <=> trans-Hexadec-2-enoyl-[acp] + NADH + H+ (R04969, EC 1.3.1.9). Catalysed by enoyl-[acyl-carrier protein] reductase I: BCUE_0019. Alternatively: Hexadecanoyl-[acp] + NADP+ <=> trans-Hexadec-2-enoyl-[acp] + NADPH + H+ (R04970, EC 1.3.1.10). Catalysed by enoyl-[acyl-carrier protein] reductase I: BCUE_0019.

## Reaction sequence 2 (genes listed for only part of it)
1) Acetyl-CoA <=> Malonyl-CoA. ATP + Acetyl-CoA + HCO3- <=> ADP + Orthophosphate + Malonyl-CoA (R00742, EC 6.4.1.2). Catalysed by acetyl-CoA carboxylase, biotin carboxylase subunit: BCUE_0038; acetyl-CoA carboxylase carboxyl transferase subunit alpha: BCUE_0396; acetyl-CoA carboxylase carboxyl transferase subunit beta: BCUE_0741; acetyl-CoA carboxylase biotin carboxyl carrier protein: BCUE_0039.
2) Malonyl-CoA => Malonyl-[acyl-carrier protein]. Malonyl-CoA + Acyl-carrier protein <=> CoA + Malonyl-[acyl-carrier protein] (R01626, EC 2.3.1.39). Catalysed by [acyl-carrier-protein] S-malonyltransferase: BCUE_0730.
3) From the substrate of step 1: Acetyl-CoA => Acetyl-[acyl-carrier protein]. Reaction R01624. No gene is listed for this step.
4) Acetyl-[acyl-carrier protein] + Malonyl-[acyl-carrier protein] => Acetoacetyl-[acp]. Reaction R04355 (BCUE_0726), as in step 1 of reaction sequence 1.
- Alternative to steps 3-4: Acetyl-CoA + Malonyl-[acyl-carrier protein] => Acetoacetyl-[acp]. Acetyl-CoA + Malonyl-[acyl-carrier protein] <=> Acetoacetyl-[acp] + CoA + CO2 (R10707, EC 2.3.1.180). Catalysed by 3-oxoacyl-[acyl-carrier-protein] synthase III: BCUE_0731.

## Further reactions
- Acyl-[acyl-carrier protein] + Malonyl-[acyl-carrier protein] => 3-Oxoacyl-[acyl-carrier protein]. Acyl-[acyl-carrier protein] + Malonyl-[acyl-carrier protein] <=> 3-Oxoacyl-[acyl-carrier protein] + CO2 + Acyl-carrier protein (R02768, EC 2.3.1.179). Catalysed by 3-oxoacyl-[acyl-carrier-protein] synthase II: BCUE_0726.
- 3-Oxoacyl-[acyl-carrier protein] <=> (3R)-3-Hydroxyacyl-[acyl-carrier protein]. (3R)-3-Hydroxyacyl-[acyl-carrier protein] + NADP+ <=> 3-Oxoacyl-[acyl-carrier protein] + NADPH + H+ (R02767, EC 1.1.1.100). Catalysed by 3-oxoacyl-[acyl-carrier protein] reductase: BCUE_0729.
- (3R)-3-Hydroxyacyl-[acyl-carrier protein] <=> trans-2,3-Dehydroacyl-[acyl-carrier protein]. (3R)-3-Hydroxyacyl-[acyl-carrier protein] <=> trans-2,3-Dehydroacyl-[acyl-carrier protein] + H2O (R10208, EC 4.2.1.59). Catalysed by 3-hydroxyacyl-[acyl-carrier-protein] dehydratase: BCUE_0567.
- trans-2,3-Dehydroacyl-[acyl-carrier protein] <=> Acyl-[acyl-carrier protein]. Acyl-[acyl-carrier protein] + NAD+ <=> trans-2,3-Dehydroacyl-[acyl-carrier protein] + NADH + H+ (R01403, EC 1.3.1.9). Catalysed by enoyl-[acyl-carrier protein] reductase I: BCUE_0019.
- trans-2,3-Dehydroacyl-[acyl-carrier protein] <=> Acyl-[acyl-carrier protein]. Acyl-[acyl-carrier protein] + NADP+ <=> trans-2,3-Dehydroacyl-[acyl-carrier protein] + NADPH + H+ (R01404, EC 1.3.1.10). Catalysed by enoyl-[acyl-carrier protein] reductase I: BCUE_0019.
- Hexadecanoyl-[acp] + Malonyl-[acyl-carrier protein] => 3-Oxostearoyl-[acp]. Hexadecanoyl-[acp] + Malonyl-[acyl-carrier protein] <=> 3-Oxostearoyl-[acp] + Acyl-carrier protein + CO2 (R07762, EC 2.3.1.179). Catalysed by 3-oxoacyl-[acyl-carrier-protein] synthase II: BCUE_0726.
- 3-Oxostearoyl-[acp] <=> (3R)-3-Hydroxyoctadecanoyl-[acyl-carrier protein]. 3-Oxostearoyl-[acp] + NADPH + H+ <=> (3R)-3-Hydroxyoctadecanoyl-[acyl-carrier protein] + NADP+ (R07763, EC 1.1.1.100). Catalysed by 3-oxoacyl-[acyl-carrier protein] reductase: BCUE_0729.
- (3R)-3-Hydroxyoctadecanoyl-[acyl-carrier protein] <=> (2E)-Octadecenoyl-[acp]. (3R)-3-Hydroxyoctadecanoyl-[acyl-carrier protein] <=> (2E)-Octadecenoyl-[acp] + H2O (R07764, EC 2.3.1.-, 4.2.1.-). Catalysed by 3-hydroxyacyl-[acyl-carrier-protein] dehydratase: BCUE_0567.
- (2E)-Octadecenoyl-[acp] <=> Octadecanoyl-[acyl-carrier protein]. (2E)-Octadecenoyl-[acp] + NADH + H+ <=> Octadecanoyl-[acyl-carrier protein] + NAD+ (R07765, EC 1.3.1.9). Catalysed by enoyl-[acyl-carrier protein] reductase I: BCUE_0019.

This pathway is Fatty acid biosynthesis - Candidatus Kinetoplastidibacterium blastocrithidiae TCC012E.
KEGG pathway kbt00061
Class: Metabolism > Lipid metabolism

## Modules complete in this genome
- Fatty acid biosynthesis, initiation (M00082)
- Fatty acid biosynthesis, elongation (M00083)
